# Metabolic pathways - Caulobacter sp. K31 (part 3 of 8)
KEGG pathway cak01100
Organism: Caulobacter sp. K31 (Prokaryotes > Bacteria > Alphaproteobacteria > Caulobacter)
The steps and any description are KEGG's general ones. This genome's genes are matched to them by orthology.

Entner-Doudoroff pathway, glucose-6P => glyceraldehyde-3P + pyruvate (module M00008, complete in this genome)
Step 1: beta-D-Glucose 6-phosphate <=> D-Glucono-1,5-lactone 6-phosphate. beta-D-Glucose 6-phosphate + NADP+ <=> D-Glucono-1,5-lactone 6-phosphate + NADPH + H+ (R02736, EC 1.1.1.363, 1.1.1.49). Catalysed by glucose-6-phosphate 1-dehydrogenase: Caul_1438.
Step 2: D-Glucono-1,5-lactone 6-phosphate <=> 6-Phospho-D-gluconate. D-Glucono-1,5-lactone 6-phosphate + H2O <=> 6-Phospho-D-gluconate (R02035, EC 3.1.1.31). Catalysed by 6-phosphogluconolactonase: Caul_1439.
Step 3: 6-Phospho-D-gluconate <=> 2-Dehydro-3-deoxy-6-phospho-D-gluconate. 6-Phospho-D-gluconate <=> 2-Dehydro-3-deoxy-6-phospho-D-gluconate + H2O (R02036, EC 4.2.1.12). Catalysed by phosphogluconate dehydratase: Caul_1440.
Step 4: 2-Dehydro-3-deoxy-6-phospho-D-gluconate <=> D-Glyceraldehyde 3-phosphate + Pyruvate. Reaction R05605 (Caul_1760), as in step 5 of module M00061.

Assimilatory sulfate reduction, sulfate => H2S (module M00176, complete in this genome)
Step 1: Sulfate <=> Adenylyl sulfate. ATP + Sulfate <=> Diphosphate + Adenylyl sulfate (R00529, EC 2.7.7.4). Catalysed by bifunctional enzyme CysN/CysC: Caul_1749; sulfate adenylyltransferase subunit 2: Caul_1750.
Step 2: Adenylyl sulfate <=> 3'-Phosphoadenylyl sulfate. ATP + Adenylyl sulfate <=> ADP + 3'-Phosphoadenylyl sulfate (R00509, EC 2.7.1.25). Catalysed by bifunctional enzyme CysN/CysC: Caul_1749.
Step 3: 3'-Phosphoadenylyl sulfate <=> Sulfite. Thioredoxin + 3'-Phosphoadenylyl sulfate <=> Thioredoxin disulfide + Sulfite + Adenosine 3',5'-bisphosphate (R02021, EC 1.8.4.8). Catalysed by phosphoadenosine phosphosulfate reductase: Caul_3265.
Step 4: Sulfite <=> Hydrogen sulfide. Hydrogen sulfide + 3 NADP+ + 3 H2O <=> Sulfite + 3 NADPH + 3 H+ (R00858, EC 1.8.1.2). Catalysed by sulfite reductase (NADPH) flavoprotein alpha-component: Caul_3992; sulfite reductase (NADPH) hemoprotein beta-component: Caul_3267.

Glycine cleavage system (module M00621, complete in this genome)
Step 1: Glycine + Lipoylprotein <=> [Protein]-S8-aminomethyldihydrolipoyllysine + CO2 (R03425, EC 1.4.4.2). Catalysed by glycine cleavage system P protein (glycine dehydrogenase) subunit 1: Caul_4384; glycine cleavage system P protein (glycine dehydrogenase) subunit 2: Caul_4383.
Step 2: [Protein]-S8-aminomethyldihydrolipoyllysine + Tetrahydrofolate <=> Dihydrolipoylprotein + 5,10-Methylenetetrahydrofolate + Ammonia (R04125, EC 2.1.2.10). Catalysed by glycine cleavage system T protein (aminomethyltransferase): Caul_4387.
Step 3: Dihydrolipoylprotein <=> Lipoylprotein. Dihydrolipoylprotein + NAD+ <=> Lipoylprotein + NADH + H+ (R03815, EC 1.8.1.4). Catalysed by dihydrolipoyl dehydrogenase: Caul_0235, Caul_1873, Caul_2755.
Step 4: From the substrate of step 2: Glycine + Tetrahydrofolate <=> Ammonia + 5,10-Methylenetetrahydrofolate. Glycine + Tetrahydrofolate + NAD+ <=> 5,10-Methylenetetrahydrofolate + Ammonia + CO2 + NADH + H+ (R01221, EC 1.4.1.27). Catalysed by glycine cleavage system P protein (glycine dehydrogenase) subunit 1: Caul_4384; glycine cleavage system P protein (glycine dehydrogenase) subunit 2: Caul_4383; dihydrolipoyl dehydrogenase: Caul_0235, Caul_1873, Caul_2755; glycine cleavage system T protein (aminomethyltransferase): Caul_4387; glycine cleavage system H protein: Caul_4386.

Leucine biosynthesis, 2-oxoisovalerate => 2-oxoisocaproate (module M00432, complete in this genome)
Step 1: 3-Methyl-2-oxobutanoic acid + Acetyl-CoA <=> alpha-Isopropylmalate. alpha-Isopropylmalate + CoA <=> Acetyl-CoA + 3-Methyl-2-oxobutanoic acid + H2O (R01213, EC 2.3.3.13). Catalysed by 2-isopropylmalate synthase: Caul_1485.
Step 2: alpha-Isopropylmalate => (2R,3S)-3-Isopropylmalate. alpha-Isopropylmalate <=> 2-Isopropylmaleate + H2O (R03968, EC 4.2.1.33). Catalysed by 3-isopropylmalate/(R)-2-methylmalate dehydratase large subunit: Caul_0216, Caul_0507; 3-isopropylmalate/(R)-2-methylmalate dehydratase small subunit: Caul_0215, Caul_0508. Then: (2R,3S)-3-Isopropylmalate <=> 2-Isopropylmaleate + H2O (R04001, EC 4.2.1.33). Catalysed by 3-isopropylmalate/(R)-2-methylmalate dehydratase large subunit: Caul_0216, Caul_0507; 3-isopropylmalate/(R)-2-methylmalate dehydratase small subunit: Caul_0215, Caul_0508.
Step 3: (2R,3S)-3-Isopropylmalate <=> 4-Methyl-2-oxopentanoate. (2R,3S)-3-Isopropylmalate + NAD+ <=> (2S)-2-Isopropyl-3-oxosuccinate + NADH + H+ (R04426, EC 1.1.1.85). Catalysed by 3-isopropylmalate dehydrogenase: Caul_0213. Then: 4-Methyl-2-oxopentanoate + CO2 <=> (2S)-2-Isopropyl-3-oxosuccinate (R01652). Non-enzymatic.

Fatty acid biosynthesis, initiation (module M00082, complete in this genome)
Step 1: Acetyl-CoA <=> Malonyl-CoA. ATP + Acetyl-CoA + HCO3- <=> ADP + Orthophosphate + Malonyl-CoA (R00742, EC 6.4.1.2). Catalysed by acetyl-CoA carboxylase, biotin carboxylase subunit: Caul_2564; acetyl-CoA carboxylase carboxyl transferase subunit alpha: Caul_0734; acetyl-CoA carboxylase carboxyl transferase subunit beta: Caul_4978; acetyl-CoA carboxylase biotin carboxyl carrier protein: Caul_2565.
Step 2: Malonyl-CoA <=> Malonyl-[acyl-carrier protein]. Malonyl-CoA + Acyl-carrier protein <=> CoA + Malonyl-[acyl-carrier protein] (R01626, EC 2.3.1.39). Catalysed by [acyl-carrier-protein] S-malonyltransferase: Caul_2517.
Step 3: From the substrate of step 1: Acetyl-CoA <=> Acetyl-[acyl-carrier protein]. Reaction R01624. No gene is listed for this step.
Step 4: Acetyl-[acyl-carrier protein] + Malonyl-[acyl-carrier protein] <=> Acetoacetyl-[acp]. Reaction R04355 (Caul_5061, Caul_2520), as in step 1 of module M00083.
Alternative to steps 3-4: Acetyl-CoA + Malonyl-[acyl-carrier protein] <=> Acetoacetyl-[acp]. Acetyl-CoA + Malonyl-[acyl-carrier protein] <=> Acetoacetyl-[acp] + CoA + CO2 (R10707, EC 2.3.1.180). Catalysed by 3-oxoacyl-[acyl-carrier-protein] synthase III: Caul_3033.

dTDP-L-Rha biosynthesis, Glc-1P => dTDP-L-Rha (module M00793, complete in this genome)
Step 1: D-Glucose 1-phosphate <=> dTDP-glucose. dTTP + D-Glucose 1-phosphate <=> Diphosphate + dTDP-glucose (R02328, EC 2.7.7.24). Catalysed by glucose-1-phosphate thymidylyltransferase: Caul_4910.
Step 2: dTDP-glucose <=> dTDP-4-oxo-6-deoxy-D-glucose. dTDP-glucose <=> dTDP-4-oxo-6-deoxy-D-glucose + H2O (R06513, EC 4.2.1.46). Catalysed by dTDP-glucose 4,6-dehydratase: Caul_4912.
Step 3: dTDP-4-oxo-6-deoxy-D-glucose <=> dTDP-4-dehydro-beta-L-rhamnose (R06514, EC 5.1.3.13). Catalysed by dTDP-4-dehydrorhamnose 3,5-epimerase: Caul_4923, Caul_4942.
Step 4: dTDP-4-dehydro-beta-L-rhamnose <=> dTDP-L-rhamnose. dTDP-L-rhamnose + NADP+ <=> dTDP-4-dehydro-beta-L-rhamnose + NADPH + H+ (R02777, EC 1.1.1.133). Catalysed by dTDP-4-dehydrorhamnose reductase: Caul_4911.

Lipoic acid biosynthesis, plants and bacteria, octanoyl-ACP => dihydrolipoyl-E2/H (module M00881, complete in this genome)
Step 1: Octanoyl-[acp] <=> [Lipoyl-carrier protein E2]-N6-octanoyl-L-lysine. Octanoyl-[acp] + Lipoyl-carrier protein E2 <=> [Lipoyl-carrier protein E2]-N6-octanoyl-L-lysine + Acyl-carrier protein (R12427, EC 2.3.1.181). Catalysed by lipoyl(octanoyl) transferase: Caul_3161.
Step 2: [Lipoyl-carrier protein E2]-N6-octanoyl-L-lysine <=> Enzyme N6-(dihydrolipoyl)lysine. [Lipoyl-carrier protein E2]-N6-octanoyl-L-lysine + [Fe-S] cluster scaffold protein carrying a [4Fe-4S]2+ cluster + 2 S-Adenosyl-L-methionine + 2 Reduced [2Fe-2S] ferredoxin + 8 H+ <=> Enzyme N6-(dihydrolipoyl)lysine + [Fe-S] cluster scaffold protein + 2 Hydrogen sulfide + 4 Fe2+ + 2 L-Methionine + 2 5'-Deoxyadenosine + 2 Oxidized [2Fe-2S] ferredoxin (R12423, EC 2.8.1.8). Catalysed by lipoyl synthase: Caul_2751.
Step 3: From the substrate of step 1: Octanoyl-[acp] <=> [Glycine cleavage system H]-N6-octanoyl-L-lysine. Octanoyl-[acp] + Glycine cleavage system H <=> [Glycine cleavage system H]-N6-octanoyl-L-lysine + Acyl-carrier protein (R12428, EC 2.3.1.181). Catalysed by lipoyl(octanoyl) transferase: Caul_3161.
Step 4: [Glycine cleavage system H]-N6-octanoyl-L-lysine <=> Dihydrolipoylprotein. [Glycine cleavage system H]-N6-octanoyl-L-lysine + [Fe-S] cluster scaffold protein carrying a [4Fe-4S]2+ cluster + 2 S-Adenosyl-L-methionine + 2 Reduced [2Fe-2S] ferredoxin + 8 H+ <=> Dihydrolipoylprotein + [Fe-S] cluster scaffold protein + 2 Hydrogen sulfide + 4 Fe2+ + 2 L-Methionine + 2 5'-Deoxyadenosine + 2 Oxidized [2Fe-2S] ferredoxin (R12424, EC 2.8.1.8). Catalysed by lipoyl synthase: Caul_2751.

Guanine ribonucleotide degradation, GMP => Urate (module M00959, complete in this genome)
Step 1: GMP <=> Guanosine. GMP + H2O <=> Guanosine + Orthophosphate (R01227, EC 3.1.3.5). Catalysed by 5'/3'-nucleotidase: Caul_3114.
Step 2: Guanosine <=> Guanine. Guanosine + Orthophosphate <=> Guanine + alpha-D-Ribose 1-phosphate (R02147, EC 2.4.2.1). Catalysed by purine-nucleoside/S-methyl-5'-thioadenosine phosphorylase / adenosine deaminase: Caul_0672.
Step 3: Guanine <=> Xanthine. Guanine + H2O <=> Xanthine + Ammonia (R01676, EC 3.5.4.3). Catalysed by guanine deaminase: Caul_3717.
Step 4: Xanthine <=> Urate. Reaction R02103 (Caul_3720, Caul_3719), as in step 7 of module M00958.

Zeaxanthin biosynthesis, lycopene => beta-carotene => zeaxanthin (module M01045, complete in this genome)
Step 1: Lycopene <=> gamma-Carotene (R05341, EC 5.5.1.19). Catalysed by lycopene beta-cyclase: Caul_1713.
Step 2: gamma-Carotene <=> beta-Carotene (R03824, EC 5.5.1.19). Catalysed by lycopene beta-cyclase: Caul_1713.
Step 3: beta-Carotene => beta-Cryptoxanthin. beta-Carotene + 2 Reduced ferredoxin + H+ + Oxygen <=> beta-Cryptoxanthin + 2 Oxidized ferredoxin + H2O (R07558, EC 1.14.15.24). Catalysed by beta-carotene 3-hydroxylase: Caul_1710.
Step 4: beta-Cryptoxanthin => Zeaxanthin. beta-Cryptoxanthin + 2 Reduced ferredoxin + H+ + Oxygen <=> Zeaxanthin + 2 Oxidized ferredoxin + H2O (R07559, EC 1.14.15.24). Catalysed by beta-carotene 3-hydroxylase: Caul_1710.

Serine biosynthesis, glycerate-3P => serine (module M00020, complete in this genome)
Step 1: 3-Phospho-D-glycerate <=> 3-Phosphonooxypyruvate. 3-Phospho-D-glycerate + NAD+ <=> 3-Phosphonooxypyruvate + NADH + H+ (R01513, EC 1.1.1.95). Catalysed by D-3-phosphoglycerate dehydrogenase / 2-oxoglutarate reductase: Caul_4467.
Step 2: 3-Phosphonooxypyruvate <=> O-Phospho-L-serine. O-Phospho-L-serine + 2-Oxoglutarate <=> 3-Phosphonooxypyruvate + L-Glutamate (R04173, EC 2.6.1.52). Catalysed by phosphoserine aminotransferase: Caul_4468.
Step 3: O-Phospho-L-serine <=> L-Serine. O-Phospho-L-serine + H2O <=> L-Serine + Orthophosphate (R00582, EC 3.1.3.3). Catalysed by phosphoserine phosphatase: Caul_3347.

Proline biosynthesis, glutamate => proline (module M00015, complete in this genome)
Step 1: L-Glutamate <=> L-Glutamyl 5-phosphate. ATP + L-Glutamate <=> ADP + L-Glutamyl 5-phosphate (R00239, EC 2.7.2.11). Catalysed by glutamate 5-kinase: Caul_4713.
Step 2: L-Glutamyl 5-phosphate <=> L-Glutamate 5-semialdehyde. L-Glutamate 5-semialdehyde + Orthophosphate + NADP+ <=> L-Glutamyl 5-phosphate + NADPH + H+ (R03313, EC 1.2.1.41). Catalysed by glutamate-5-semialdehyde dehydrogenase: Caul_4717.
Step 3: L-Glutamate 5-semialdehyde <=> (S)-1-Pyrroline-5-carboxylate. L-Glutamate 5-semialdehyde <=> (S)-1-Pyrroline-5-carboxylate + H2O (R03314). Non-enzymatic.
Step 4: (S)-1-Pyrroline-5-carboxylate <=> L-Proline. L-Proline + NADP+ <=> (S)-1-Pyrroline-5-carboxylate + NADPH + H+ (R01251, EC 1.5.1.2). Catalysed by pyrroline-5-carboxylate reductase: Caul_0677.

Propanoyl-CoA metabolism, propanoyl-CoA => succinyl-CoA (module M00741, complete in this genome)
Step 1: Propanoyl-CoA <=> (S)-Methylmalonyl-CoA. ATP + Propanoyl-CoA + HCO3- <=> ADP + Orthophosphate + (S)-Methylmalonyl-CoA (R01859, EC 6.4.1.3). Catalysed by propionyl-CoA carboxylase alpha subunit: Caul_3000, Caul_3163; propionyl-CoA carboxylase beta subunit: Caul_1705, Caul_2999.
Step 2: (S)-Methylmalonyl-CoA <=> (R)-Methylmalonyl-CoA. (R)-Methylmalonyl-CoA <=> (S)-Methylmalonyl-CoA (R02765, EC 5.1.99.1). Catalysed by methylmalonyl-CoA/ethylmalonyl-CoA epimerase: Caul_2814.
Step 3: (R)-Methylmalonyl-CoA <=> Succinyl-CoA (R00833, EC 5.4.99.2). Catalysed by methylmalonyl-CoA mutase: Caul_3629, Caul_3630.

UDP-Glc biosynthesis, Glc => UDP-Glc (module M00549, complete in this genome)
Step 1: alpha-D-Glucose <=> alpha-D-Glucose 6-phosphate. ATP + alpha-D-Glucose <=> ADP + alpha-D-Glucose 6-phosphate (R01786, EC 2.7.1.2). Catalysed by glucokinase: Caul_0832, Caul_1441, Caul_4974.
Step 2: alpha-D-Glucose 6-phosphate <=> D-Glucose 1-phosphate. D-Glucose 1-phosphate <=> alpha-D-Glucose 6-phosphate (R00959, EC 5.4.2.2). Catalysed by phosphomannomutase / phosphoglucomutase: Caul_1207.
Step 3: D-Glucose 1-phosphate <=> UDP-glucose. UTP + D-Glucose 1-phosphate <=> Diphosphate + UDP-glucose (R00289, EC 2.7.7.9). Catalysed by UTP--glucose-1-phosphate uridylyltransferase: Caul_4936.

Assimilatory nitrate reduction, nitrate => ammonia (module M00531, complete in this genome)
Step 1: Nitrate <=> Nitrite. Nitrite + Acceptor + H2O <=> Nitrate + Reduced acceptor (R00798, EC 1.7.99.-). Catalysed by nitrate reductase / nitrite oxidoreductase, alpha subunit: Caul_3864; nitrate reductase / nitrite oxidoreductase, beta subunit: Caul_3865; assimilatory nitrate reductase catalytic subunit: Caul_2954; nitrate reductase gamma subunit: Caul_3867.
Step 2: Nitrite <=> Ammonia. Ammonia + 3 NAD+ + 2 H2O <=> Nitrite + 3 NADH + 3 H+ (R00787, EC 1.7.1.4). Catalysed by nitrite reductase [NAD(P)H] small subunit: Caul_2955; nitrite reductase [NAD(P)H] large subunit: Caul_2956. Alternatively: Ammonia + 3 NADP+ + 2 H2O <=> Nitrite + 3 NADPH + 3 H+ (R00789, EC 1.7.1.4). Catalysed by nitrite reductase [NAD(P)H] small subunit: Caul_2955; nitrite reductase [NAD(P)H] large subunit: Caul_2956.

Arginine biosynthesis, ornithine => arginine (module M00844, complete in this genome)
Step 1: Carbamoyl phosphate + L-Ornithine <=> L-Citrulline. Carbamoyl phosphate + L-Ornithine <=> Orthophosphate + L-Citrulline (R01398, EC 2.1.3.3). Catalysed by ornithine carbamoyltransferase: Caul_1232.
Step 2: L-Citrulline + L-Aspartate <=> N-(L-Arginino)succinate. ATP + L-Citrulline + L-Aspartate <=> AMP + Diphosphate + N-(L-Arginino)succinate (R01954, EC 6.3.4.5). Catalysed by argininosuccinate synthase: Caul_4763.
Step 3: N-(L-Arginino)succinate <=> L-Arginine + Fumarate. N-(L-Arginino)succinate <=> Fumarate + L-Arginine (R01086, EC 4.3.2.1). Catalysed by argininosuccinate lyase: Caul_3211.

GDP-Man biosynthesis, Fru-6P => GDP-Man (module M01000, complete in this genome)
Step 1: D-Fructose 6-phosphate <=> D-Mannose 6-phosphate. D-Mannose 6-phosphate <=> D-Fructose 6-phosphate (R00772, EC 5.3.1.8). Catalysed by mannose-6-phosphate isomerase: Caul_4916; mannose-6-phosphate isomerase: Caul_2131.
Step 2: D-Mannose 6-phosphate <=> D-Mannose 1-phosphate (R01818, EC 5.4.2.8). Catalysed by phosphomannomutase / phosphoglucomutase: Caul_1207.
Step 3: D-Mannose 1-phosphate <=> GDP-mannose. GTP + D-Mannose 1-phosphate <=> Diphosphate + GDP-mannose (R00885, EC 2.7.7.13). Catalysed by mannose-1-phosphate guanylyltransferase: Caul_4913.

Cysteine biosynthesis, serine => cysteine (module M00021, complete in this genome)
Step 1: L-Serine <=> O-Acetyl-L-serine. L-Serine + Acetyl-CoA <=> O-Acetyl-L-serine + CoA (R00586, EC 2.3.1.30). Catalysed by serine O-acetyltransferase: Caul_3752.
Step 2: O-Acetyl-L-serine + Hydrogen sulfide <=> L-Cysteine. O-Acetyl-L-serine + Hydrogen sulfide <=> L-Cysteine + Acetate (R00897, EC 2.5.1.47). Catalysed by cysteine synthase: Caul_2922, Caul_4757.

Glutathione biosynthesis, glutamate => glutathione (module M00118, complete in this genome)
Step 1: L-Glutamate <=> gamma-L-Glutamyl-L-cysteine. ATP + L-Glutamate + L-Cysteine <=> ADP + Orthophosphate + gamma-L-Glutamyl-L-cysteine (R00894, EC 6.3.2.2). Catalysed by glutamate---cysteine ligase: Caul_0372.
Step 2: gamma-L-Glutamyl-L-cysteine <=> Glutathione. ATP + gamma-L-Glutamyl-L-cysteine + Glycine <=> ADP + Orthophosphate + Glutathione (R00497, EC 6.3.2.3). Catalysed by glutathione synthase: Caul_0178.

Phosphate acetyltransferase-acetate kinase pathway, acetyl-CoA => acetate (module M00579, complete in this genome)
Step 1: Acetyl-CoA <=> Acetyl phosphate. Acetyl-CoA + Orthophosphate <=> CoA + Acetyl phosphate (R00230, EC 2.3.1.8). Catalysed by phosphate acetyltransferase: Caul_1955.
Step 2: Acetyl phosphate <=> Acetate. ATP + Acetate <=> ADP + Acetyl phosphate (R00315, EC 2.7.2.1). Catalysed by acetate kinase: Caul_1954.

CAM (Crassulacean acid metabolism), light (module M00169, complete in this genome)
Step 1: (S)-Malate <=> Pyruvate + CO2. (S)-Malate + NADP+ <=> Pyruvate + CO2 + NADPH + H+ (R00216, EC 1.1.1.40). Catalysed by malate dehydrogenase (oxaloacetate-decarboxylating)(NADP+): Caul_3722, Caul_4968.
Step 2: Pyruvate <=> Phosphoenolpyruvate. ATP + Pyruvate + Orthophosphate <=> AMP + Phosphoenolpyruvate + Diphosphate (R00206, EC 2.7.9.1). Catalysed by pyruvate, orthophosphate dikinase: Caul_2179.

Proline degradation, proline => glutamate (module M00970, complete in this genome)
Step 1: L-Proline <=> (S)-1-Pyrroline-5-carboxylate. L-Proline + Quinone <=> (S)-1-Pyrroline-5-carboxylate + Hydroquinone (R01253, EC 1.5.5.2). Catalysed by RHH-type transcriptional regulator, proline utilization regulon repressor / proline dehydrogenase / delta 1-pyrroline-5-carboxylate dehydrogenase: Caul_1044.
Step 2: (S)-1-Pyrroline-5-carboxylate <=> L-Glutamate 5-semialdehyde. L-Glutamate 5-semialdehyde <=> (S)-1-Pyrroline-5-carboxylate + H2O (R03314). Non-enzymatic.
Step 3: L-Glutamate 5-semialdehyde <=> L-Glutamate. L-Glutamate 5-semialdehyde + NADP+ + H2O <=> L-Glutamate + NADPH + H+ (R13148, EC 1.2.1.88). Catalysed by RHH-type transcriptional regulator, proline utilization regulon repressor / proline dehydrogenase / delta 1-pyrroline-5-carboxylate dehydrogenase: Caul_1044.

UDP-GlcA/GalA biosynthesis, UDP-Glc => UDP-GlcA => UDP-GalA (module M00999, complete in this genome)
Step 1: UDP-glucose <=> UDP-glucuronate. UDP-glucose + H2O + 2 NAD+ <=> UDP-glucuronate + 2 NADH + 2 H+ (R00286, EC 1.1.1.22). Catalysed by UDPglucose 6-dehydrogenase: Caul_4824.
Step 2: UDP-glucuronate <=> UDP-D-galacturonate (R01385, EC 5.1.3.6). Catalysed by UDP-glucuronate 4-epimerase: Caul_4825.

Ethylmalonyl pathway (module M00373, partly present)
Step 1: Acetyl-CoA <=> Acetoacetyl-CoA. Reaction R00238 (Caul_0126, Caul_1001, Caul_1270, Caul_1696, Caul_1953, Caul_2916, Caul_3239, Caul_3311, Caul_3619, Caul_4010, Caul_4515, Caul_4519, Caul_4752, Caul_5144, Caul_1897, Caul_5088), as in step 28 of module M00087.
Step 2: Acetoacetyl-CoA <=> (R)-3-Hydroxybutanoyl-CoA. (R)-3-Hydroxybutanoyl-CoA + NADP+ <=> Acetoacetyl-CoA + NADPH + H+ (R01977, EC 1.1.1.36). Catalysed by acetoacetyl-CoA reductase: Caul_1946, Caul_4514.
Step 3: (R)-3-Hydroxybutanoyl-CoA <=> Crotonoyl-CoA. (R)-3-Hydroxybutanoyl-CoA <=> Crotonoyl-CoA + H2O (R03027, EC 4.2.1.55). Catalysed by 3-hydroxybutyryl-CoA dehydratase: Caul_3596, Caul_4051.
Step 4: Crotonoyl-CoA <=> (2S)-Ethylmalonyl-CoA. (2S)-Ethylmalonyl-CoA + NADP+ <=> Crotonoyl-CoA + CO2 + NADPH + H+ (R09291, EC 1.3.1.85). Catalysed by crotonyl-CoA carboxylase/reductase: Caul_1067.
Step 5: (2S)-Ethylmalonyl-CoA <=> (2R)-Ethylmalonyl-CoA (R09979, EC 5.1.99.1). Catalysed by methylmalonyl-CoA/ethylmalonyl-CoA epimerase: Caul_2814.
Step 6: (2R)-Ethylmalonyl-CoA <=> (2S)-Methylsuccinyl-CoA (R09292, EC 5.4.99.63). Catalysed by ethylmalonyl-CoA mutase: Caul_0836.
Step 7: (2S)-Methylsuccinyl-CoA <=> 2-Methylfumaryl-CoA. (2S)-Methylsuccinyl-CoA + Electron-transferring flavoprotein <=> 2-Methylfumaryl-CoA + Reduced electron-transferring flavoprotein (R09293, EC 1.3.8.12). Catalysed by (2S)-methylsuccinyl-CoA dehydrogenase: Caul_1059.
Step 8: 2-Methylfumaryl-CoA <=> L-erythro-3-Methylmalyl-CoA. L-erythro-3-Methylmalyl-CoA <=> 2-Methylfumaryl-CoA + H2O (R05076, EC 4.2.1.148). Catalysed by 2-methylfumaryl-CoA hydratase: Caul_5003.
Step 9: L-erythro-3-Methylmalyl-CoA <=> Propanoyl-CoA + Glyoxylate. Propanoyl-CoA + Glyoxylate <=> L-erythro-3-Methylmalyl-CoA (R00934, EC 4.1.3.24). Catalysed by malyl-CoA/(S)-citramalyl-CoA lyase: Caul_0731.
Step 10: Glyoxylate <=> L-Malyl-CoA. L-Malyl-CoA <=> Acetyl-CoA + Glyoxylate (R00473, EC 4.1.3.24). Catalysed by malyl-CoA/(S)-citramalyl-CoA lyase: Caul_0731.
Step 11: L-Malyl-CoA <=> (S)-Malate. Reaction R10612. No gene is listed for this step.
Step 12: From the product of step 9: Propanoyl-CoA <=> (S)-Methylmalonyl-CoA. Reaction R01859 (Caul_3000, Caul_3163, Caul_1705, Caul_2999), as in step 1 of module M00741.
Step 13: (S)-Methylmalonyl-CoA <=> (R)-Methylmalonyl-CoA. Reaction R02765 (Caul_2814), as in step 2 of module M00741.
Step 14: (R)-Methylmalonyl-CoA <=> Succinyl-CoA. Reaction R00833 (Caul_3629, Caul_3630), as in step 3 of module M00741.

3-Hydroxypropionate bi-cycle (module M00376, partly present)
Step 1: Acetyl-CoA <=> Malonyl-CoA. Reaction R00742 (Caul_2564, Caul_0734, Caul_4978, Caul_2565), as in step 1 of module M00082.
Step 2: Malonyl-CoA <=> 3-Oxopropanoate. Reaction R00740. No gene is listed for this step.
Step 3: 3-Oxopropanoate <=> 3-Hydroxypropanoate. 3-Hydroxypropanoate + NADP+ <=> 3-Oxopropanoate + NADPH + H+ (R09289, EC 1.1.1.-). Catalysed by 3-hydroxypropanoate dehydrogenase: Caul_0018.
Step 4: 3-Hydroxypropanoate <=> 3-Hydroxypropionyl-CoA. Reaction R09286. No gene is listed for this step.
Step 5: 3-Hydroxypropionyl-CoA <=> Propenoyl-CoA. 3-Hydroxypropionyl-CoA <=> Propenoyl-CoA + H2O (R03045, EC 4.2.1.17). Catalysed by 3-hydroxyacyl-CoA dehydrogenase / enoyl-CoA hydratase / 3-hydroxybutyryl-CoA epimerase: Caul_0125.
Step 6: Propenoyl-CoA <=> Propanoyl-CoA. Reaction R00919. No gene is listed for this step.
Step 7: Propanoyl-CoA <=> (S)-Methylmalonyl-CoA. Reaction R01859 (Caul_3000, Caul_3163, Caul_1705, Caul_2999), as in step 1 of module M00741.
Step 8: (S)-Methylmalonyl-CoA <=> (R)-Methylmalonyl-CoA. Reaction R02765 (Caul_2814), as in step 2 of module M00741.
Step 9: (R)-Methylmalonyl-CoA <=> Succinyl-CoA. Reaction R00833 (Caul_3629, Caul_3630), as in step 3 of module M00741.
Step 10: Succinyl-CoA <=> Succinate. Reaction R00406. No gene is listed for this step.
Step 11: Succinate <=> Fumarate. Reaction R02164 (Caul_4838, Caul_4837, Caul_4840, Caul_4839), as in step 8 of module M00009.
Step 12: Fumarate <=> (S)-Malate. Reaction R01082 (Caul_3367), as in step 9 of module M00009.
Step 13: (S)-Malate <=> L-Malyl-CoA. Reaction R00406. No gene is listed for this step.
Step 14: L-Malyl-CoA <=> Acetyl-CoA + Glyoxylate. Reaction R00473 (Caul_0731), as in step 10 of module M00373.
Step 15: From the product of step 6: Propanoyl-CoA <=> L-erythro-3-Methylmalyl-CoA. Reaction R00934 (Caul_0731), as in step 9 of module M00373.
Step 16: L-erythro-3-Methylmalyl-CoA <=> 2-Methylfumaryl-CoA. Reaction R05076 (Caul_5003), as in step 8 of module M00373.
Step 17: 2-Methylfumaryl-CoA <=> 3-Methylfumaryl-CoA. Reaction R09283. No gene is listed for this step.
Step 18: 3-Methylfumaryl-CoA <=> (3S)-Citramalyl-CoA. Reaction R09282. No gene is listed for this step.
Step 19: (3S)-Citramalyl-CoA <=> Acetyl-CoA + Pyruvate (R00237, EC 4.1.3.25). Catalysed by malyl-CoA/(S)-citramalyl-CoA lyase: Caul_0731.

Reductive pentose phosphate cycle (Calvin cycle) (module M00165, partly present)
Step 1: CO2 + D-Ribulose 1,5-bisphosphate <=> 3-Phospho-D-glycerate. Reaction R00024. No gene is listed for this step.
Step 2: 3-Phospho-D-glycerate <=> 3-Phospho-D-glyceroyl phosphate. Reaction R01512 (Caul_0766), as in step 3 of module M00002.
Step 3: 3-Phospho-D-glyceroyl phosphate <=> D-Glyceraldehyde 3-phosphate. Reaction R01061 (Caul_0767), as in step 2 of module M00002.
Step 4: D-Glyceraldehyde 3-phosphate <=> Glycerone phosphate. Reaction R01015 (Caul_2769), as in step 1 of module M00002.
Step 5: D-Glyceraldehyde 3-phosphate + Glycerone phosphate <=> D-Fructose 1,6-bisphosphate. D-Fructose 1,6-bisphosphate <=> Glycerone phosphate + D-Glyceraldehyde 3-phosphate (R01068, EC 4.1.2.13). Catalysed by fructose-bisphosphate aldolase, class II: Caul_0765.
Step 6: D-Fructose 1,6-bisphosphate <=> D-Fructose 6-phosphate. D-Fructose 1,6-bisphosphate + H2O <=> D-Fructose 6-phosphate + Orthophosphate (R00762, EC 3.1.3.11). Catalysed by fructose-1,6-bisphosphatase I: Caul_3013; fructose-1,6-bisphosphatase II / sedoheptulose-1,7-bisphosphatase: Caul_3014.
Step 7: D-Fructose 6-phosphate + D-Glyceraldehyde 3-phosphate <=> D-Erythrose 4-phosphate + D-Xylulose 5-phosphate. Reaction R01067 (Caul_4915), as in step 1 of module M00007.
Step 8: D-Erythrose 4-phosphate + Glycerone phosphate <=> Sedoheptulose 1,7-bisphosphate. Sedoheptulose 1,7-bisphosphate <=> Glycerone phosphate + D-Erythrose 4-phosphate (R01829, EC 4.1.2.13). Catalysed by fructose-bisphosphate aldolase, class II: Caul_0765.
Step 9: From the product of step 7: D-Erythrose 4-phosphate + D-Fructose 6-phosphate <=> Sedoheptulose 7-phosphate + D-Glyceraldehyde 3-phosphate. Reaction R08575 (Caul_4909), as in step 2 of module M00007.
Step 10: From the product of step 8: Sedoheptulose 1,7-bisphosphate <=> Sedoheptulose 7-phosphate. Sedoheptulose 1,7-bisphosphate + H2O <=> Sedoheptulose 7-phosphate + Orthophosphate (R01845, EC 3.1.3.11, 3.1.3.37). Catalysed by fructose-1,6-bisphosphatase II / sedoheptulose-1,7-bisphosphatase: Caul_3014.
Step 11: Sedoheptulose 7-phosphate + D-Glyceraldehyde 3-phosphate <=> D-Ribose 5-phosphate + D-Xylulose 5-phosphate. Reaction R01641 (Caul_4915), as in step 3 of module M00007.
Step 12: D-Ribose 5-phosphate <=> D-Ribulose 5-phosphate. Reaction R01056 (Caul_3545, Caul_5073), as in step 5 of module M00007.
Step 13: From the product of step 11: D-Xylulose 5-phosphate <=> D-Ribulose 5-phosphate. Reaction R01529 (Caul_4780), as in step 4 of module M00007.
Step 14: D-Ribulose 5-phosphate <=> D-Ribulose 1,5-bisphosphate. Reaction R01523. No gene is listed for this step.

Pentose phosphate pathway (Pentose phosphate cycle) (module M00004, partly present)
Step 1: beta-D-Glucose 6-phosphate <=> D-Glucono-1,5-lactone 6-phosphate. Reaction R02736 (Caul_1438), as in step 1 of module M00008. Alternatively: beta-D-Glucose 6-phosphate + NAD+ <=> D-Glucono-1,5-lactone 6-phosphate + NADH + H+ (R10907, EC 1.1.1.363). Catalysed by glucose-6-phosphate 1-dehydrogenase: Caul_1438.
Step 2: D-Glucono-1,5-lactone 6-phosphate <=> 6-Phospho-D-gluconate. Reaction R02035 (Caul_1439), as in step 2 of module M00008.
Step 3: 6-Phospho-D-gluconate <=> D-Ribulose 5-phosphate. Reaction R01528 or R10221. No gene is listed for this step.
Step 4: D-Ribulose 5-phosphate <=> D-Xylulose 5-phosphate. Reaction R01529 (Caul_4780), as in step 4 of module M00007.
Step 5: From the product of step 3: D-Ribulose 5-phosphate <=> D-Ribose 5-phosphate. Reaction R01056 (Caul_3545, Caul_5073), as in step 5 of module M00007.
Step 6: D-Ribose 5-phosphate + D-Xylulose 5-phosphate <=> Sedoheptulose 7-phosphate + D-Glyceraldehyde 3-phosphate. Reaction R01641 (Caul_4915), as in step 3 of module M00007.
Step 7: Sedoheptulose 7-phosphate + D-Glyceraldehyde 3-phosphate <=> D-Erythrose 4-phosphate + D-Fructose 6-phosphate. Reaction R08575 (Caul_4909), as in step 2 of module M00007.
Step 8: D-Erythrose 4-phosphate + D-Xylulose 5-phosphate <=> D-Fructose 6-phosphate + D-Glyceraldehyde 3-phosphate. Reaction R01067 (Caul_4915), as in step 1 of module M00007.
Step 9: D-Fructose 6-phosphate <=> alpha-D-Glucose 6-phosphate. alpha-D-Glucose 6-phosphate <=> D-Fructose 6-phosphate (R13199, EC 5.3.1.9). Catalysed by glucose-6-phosphate isomerase: Caul_4688.
Step 10: alpha-D-Glucose 6-phosphate <=> beta-D-Glucose 6-phosphate (R02739, EC 5.3.1.9). Catalysed by glucose-6-phosphate isomerase: Caul_4688.

Heme biosynthesis, plants and bacteria, glutamate => heme (module M00121, partly present)
Step 1: L-Glutamate <=> L-Glutamyl-tRNA(Glu). tRNA(Glu) + L-Glutamate + ATP <=> L-Glutamyl-tRNA(Glu) + Diphosphate + AMP (R05578, EC 6.1.1.17). Catalysed by glutamyl-tRNA synthetase: Caul_2786.
Step 2: L-Glutamyl-tRNA(Glu) <=> (S)-4-Amino-5-oxopentanoate. Reaction R04109. No gene is listed for this step.
Step 3: (S)-4-Amino-5-oxopentanoate <=> 5-Aminolevulinate. 5-Aminolevulinate <=> (S)-4-Amino-5-oxopentanoate (R02272, EC 5.4.3.8). Catalysed by glutamate-1-semialdehyde 2,1-aminomutase: Caul_3953.
Step 4: 5-Aminolevulinate <=> Porphobilinogen. 2 5-Aminolevulinate <=> Porphobilinogen + 2 H2O (R00036, EC 4.2.1.24). Catalysed by porphobilinogen synthase: Caul_3057.
Step 5: Porphobilinogen <=> Hydroxymethylbilane. 4 Porphobilinogen + H2O <=> Hydroxymethylbilane + 4 Ammonia (R00084, EC 2.5.1.61). Catalysed by hydroxymethylbilane synthase: Caul_0118.
Step 6: Hydroxymethylbilane <=> Uroporphyrinogen III. Hydroxymethylbilane <=> Uroporphyrinogen III + H2O (R03165, EC 4.2.1.75). Catalysed by uroporphyrinogen-III synthase: Caul_0119.
Step 7: Uroporphyrinogen III <=> Coproporphyrinogen III. Uroporphyrinogen III <=> Coproporphyrinogen III + 4 CO2 (R03197, EC 4.1.1.37). Catalysed by uroporphyrinogen decarboxylase: Caul_5016.
Step 8: Coproporphyrinogen III <=> Protoporphyrinogen IX. Coproporphyrinogen III + Oxygen <=> Protoporphyrinogen IX + 2 CO2 + 2 H2O (R03220, EC 1.3.3.3). Catalysed by coproporphyrinogen III oxidase: Caul_0699. Alternatively: Coproporphyrinogen III + 2 S-Adenosyl-L-methionine <=> Protoporphyrinogen IX + 2 CO2 + 2 L-Methionine + 2 5'-Deoxyadenosine (R06895, EC 1.3.98.3). Catalysed by oxygen-independent coproporphyrinogen III oxidase: Caul_3872.
Step 9: Protoporphyrinogen IX <=> Protoporphyrin. Protoporphyrinogen IX + 3 Acceptor <=> Protoporphyrin + 3 Reduced acceptor (R12605, EC 1.3.99.-). Catalysed by protoporphyrinogen IX oxidase: Caul_5018.
Step 10: Protoporphyrin <=> Heme. Protoporphyrin + Fe2+ <=> Heme + 2 H+ (R00310, EC 4.98.1.1). Catalysed by protoporphyrin/coproporphyrin ferrochelatase: Caul_5017.

Histidine biosynthesis, PRPP => histidine (module M00026, partly present)
Step 1: 5-Phospho-alpha-D-ribose 1-diphosphate <=> 1-(5-Phospho-D-ribosyl)-ATP. 1-(5-Phospho-D-ribosyl)-ATP + Diphosphate <=> ATP + 5-Phospho-alpha-D-ribose 1-diphosphate (R01071, EC 2.4.2.17). Catalysed by ATP phosphoribosyltransferase: Caul_4679; ATP phosphoribosyltransferase regulatory subunit: Caul_4680.
Step 2: 1-(5-Phospho-D-ribosyl)-ATP <=> Phosphoribosyl-AMP. 1-(5-Phospho-D-ribosyl)-ATP + H2O <=> Phosphoribosyl-AMP + Diphosphate (R04035, EC 3.6.1.31). Catalysed by phosphoribosyl-ATP pyrophosphohydrolase: Caul_5041.
Step 3: Phosphoribosyl-AMP <=> 5-(5-Phospho-D-ribosylaminoformimino)-1-(5-phosphoribosyl)-imidazole-4-carboxamide. Phosphoribosyl-AMP + H2O <=> 5-(5-Phospho-D-ribosylaminoformimino)-1-(5-phosphoribosyl)-imidazole-4-carboxamide (R04037, EC 3.5.4.19). Catalysed by phosphoribosyl-AMP cyclohydrolase: Caul_0351.
Step 4: 5-(5-Phospho-D-ribosylaminoformimino)-1-(5-phosphoribosyl)-imidazole-4-carboxamide <=> N-(5'-Phospho-D-1'-ribulosylformimino)-5-amino-1-(5''-phospho-D-ribosyl)-4-imidazolecarboxamide (R04640, EC 5.3.1.16). Catalysed by phosphoribosylformimino-5-aminoimidazole carboxamide ribotide isomerase: Caul_5043.
Step 5: N-(5'-Phospho-D-1'-ribulosylformimino)-5-amino-1-(5''-phospho-D-ribosyl)-4-imidazolecarboxamide <=> D-erythro-1-(Imidazol-4-yl)glycerol 3-phosphate. N-(5'-Phospho-D-1'-ribulosylformimino)-5-amino-1-(5''-phospho-D-ribosyl)-4-imidazolecarboxamide + L-Glutamine <=> D-erythro-1-(Imidazol-4-yl)glycerol 3-phosphate + 1-(5'-Phosphoribosyl)-5-amino-4-imidazolecarboxamide + L-Glutamate (R04558, EC 4.3.2.10). Catalysed by imidazole glycerol-phosphate synthase subunit HisF: Caul_5042; imidazole glycerol-phosphate synthase subunit HisH: Caul_5044.
Step 6: D-erythro-1-(Imidazol-4-yl)glycerol 3-phosphate <=> 3-(Imidazol-4-yl)-2-oxopropyl phosphate. D-erythro-1-(Imidazol-4-yl)glycerol 3-phosphate <=> 3-(Imidazol-4-yl)-2-oxopropyl phosphate + H2O (R03457, EC 4.2.1.19). Catalysed by imidazoleglycerol-phosphate dehydratase: Caul_5045.
Step 7: 3-(Imidazol-4-yl)-2-oxopropyl phosphate <=> L-Histidinol phosphate. L-Histidinol phosphate + 2-Oxoglutarate <=> 3-(Imidazol-4-yl)-2-oxopropyl phosphate + L-Glutamate (R03243, EC 2.6.1.9). Catalysed by histidinol-phosphate aminotransferase: Caul_3228, Caul_3654.
Step 8: L-Histidinol phosphate <=> L-Histidinol. Reaction R03013. No gene is listed for this step.
Step 9: L-Histidinol <=> L-Histidinal. L-Histidinol + NAD+ <=> L-Histidinal + NADH + H+ (R03012, EC 1.1.1.23). Catalysed by histidinol dehydrogenase: Caul_3588.
Step 10: L-Histidinal <=> L-Histidine. L-Histidinal + H2O + NAD+ <=> L-Histidine + NADH + H+ (R01163, EC 1.1.1.23). Catalysed by histidinol dehydrogenase: Caul_3588.

KDO2-lipid A biosynthesis, Raetz pathway, LpxL-LpxM type (module M00060, partly present)
Step 1: UDP-N-acetyl-alpha-D-glucosamine <=> UDP-3-O-(3-hydroxytetradecanoyl)-N-acetylglucosamine. (3R)-3-Hydroxytetradecanoyl-[acyl-carrier protein] + UDP-N-acetyl-alpha-D-glucosamine <=> Acyl-carrier protein + UDP-3-O-(3-hydroxytetradecanoyl)-N-acetylglucosamine (R04567, EC 2.3.1.129). Catalysed by UDP-N-acetylglucosamine acyltransferase: Caul_2793.
Step 2: UDP-3-O-(3-hydroxytetradecanoyl)-N-acetylglucosamine <=> UDP-3-O-(3-hydroxytetradecanoyl)-D-glucosamine. UDP-3-O-(3-hydroxytetradecanoyl)-N-acetylglucosamine + H2O <=> UDP-3-O-(3-hydroxytetradecanoyl)-D-glucosamine + Acetate (R04587, EC 3.5.1.108). Catalysed by UDP-3-O-[3-hydroxymyristoyl] N-acetylglucosamine deacetylase: Caul_3101.
Step 3: UDP-3-O-(3-hydroxytetradecanoyl)-D-glucosamine <=> UDP-2,3-bis(3-hydroxytetradecanoyl)glucosamine. UDP-3-O-(3-hydroxytetradecanoyl)-D-glucosamine + (3R)-3-Hydroxytetradecanoyl-[acyl-carrier protein] <=> UDP-2,3-bis(3-hydroxytetradecanoyl)glucosamine + Acyl-carrier protein (R04550, EC 2.3.1.191). Catalysed by UDP-3-O-[3-hydroxymyristoyl] glucosamine N-acyltransferase: Caul_2795.
Step 4: UDP-2,3-bis(3-hydroxytetradecanoyl)glucosamine <=> Lipid X. UDP-2,3-bis(3-hydroxytetradecanoyl)glucosamine + H2O <=> UMP + Lipid X (R04549, EC 3.6.1.54). Catalysed by UDP-2,3-diacylglucosamine hydrolase: Caul_2792.
Step 5: UDP-2,3-bis(3-hydroxytetradecanoyl)glucosamine + Lipid X <=> Lipid A disaccharide. UDP-2,3-bis(3-hydroxytetradecanoyl)glucosamine + Lipid X <=> UDP + Lipid A disaccharide (R04606, EC 2.4.1.182). Catalysed by lipid-A-disaccharide synthase: Caul_2791.
Step 6: Lipid A disaccharide <=> 2,3,2'3'-Tetrakis(3-hydroxytetradecanoyl)-D-glucosaminyl-1,6-beta-D-glucosamine 1,4'-bisphosphate. ATP + Lipid A disaccharide <=> ADP + 2,3,2'3'-Tetrakis(3-hydroxytetradecanoyl)-D-glucosaminyl-1,6-beta-D-glucosamine 1,4'-bisphosphate (R04657, EC 2.7.1.130). Catalysed by tetraacyldisaccharide 4'-kinase: Caul_4542.
